Inositol phosphate metabolism in Staphylococcus aureus HI168
Subsystem of AGORA2 Staphylococcus aureus HI168, a genome-scale metabolic model of Staphylococcus aureus HI168, version 2.01. It holds 3 reactions and 1 gene.

1. Myo-Inositol 1-Phosphatase (MI1PP), EC 3.1.3.25
   H2O + 1D-myo-inositol 1-phosphate(2-) → myo-inositol + phosphate  (cytosol)
   Genes: SW7_RS12035

2. Myo-Inositol 3-Phosphatase (MI3PP), EC 3.1.3.25
   H2O + 1D-myo-inositol 3-phosphate(2-) → myo-inositol + phosphate  (cytosol)
   Genes: SW7_RS12035

3. Myo-Inositol 4-Phosphatase (MI4PP), EC 3.1.3.25
   H2O + 1D-myo-inositol 4-phosphate(2-) → myo-inositol + phosphate  (cytosol)
   Genes: SW7_RS12035